SRR9205668.asm1 (Gibbons-Lab/2021_microbiome_course_data): Aromatic Compound degradation
Organism: an organism or community that the file does not name
4 reactions and 2 genes.
The model file names no subsystems; reactions are grouped by the subsystem or pathway that their identifiers have in BiGG, VMH, KEGG or MetaCyc, so a group may be only a fragment of its pathway.

1. Benzoate CoA ligase (BCOALIG), EC 6.2.1.25
   ATP + Benzoate + CoA + 4 H+ -> AMP + Benzoyl-CoA + Diphosphate  (cytosol)
   Genes: k141_21_172

2. Succinyl:benzoate CoA transferase (SUCBZT1)
   Benzoate + 4 H+ + Succinyl-CoA <-> Benzoyl-CoA + Succinate  (cytosol)
   Genes: k141_44_4

3. Succinyl:4-hydroxybenzoate CoA transferase (SUCBZT2)
   4-Hydroxybenzoate + Succinyl-CoA <-> 4 hydroxybenoyl CoA + Succinate  (cytosol)
   Genes: k141_44_4

4. 4-hydroxybenzoate--coenzyme A ligase (BCOALIG2), EC 6.2.1.27
   4-Hydroxybenzoate + ATP + CoA -> 4 hydroxybenoyl CoA + AMP + Diphosphate  (cytosol)
   Genes: k141_21_172